One subsystem of SRR22360819_bin.4 (ParkinsonLab/Chicken_microbiome), a genome-scale metabolic model of an organism or community that the file does not name: 3 reactions and 2 genes.

reaction | equation | compartment | EC | gene rule | PMID
N6-(1,2-dicarboxyethyl)AMP AMP-lyase (fumarate-forming) | Adenylosuccinate <=> AMP + Fumarate | cytosol | 4.3.2.2 | k141_108291_2_1150 | -
1-(5'-Phosphoribosyl)-5-amino-4-(N-succinocarboxamide)-imidazole AMP-lyase | SAICAR <=> H+ + Fumarate + AICAR | cytosol | 4.3.2.2 | k141_108291_2_1150 | -
1-(5-Phosphoribosyl)-5-amino-4-carboxyimidazole:L-aspartate ligase (ADP-forming) | ATP + L-Aspartate + 5'-Phosphoribosyl-4-carboxy-5-aminoimidazole => H+ + ADP + Phosphate + SAICAR | cytosol | 6.3.2.6 | k141_172357_2499_1801 | -

Subsystem: inosine-5'-phosphate biosynthesis I